Steroid biosynthesis in Ligilactobacillus salivarius
Subsystem of Lactobacillus salivarius strain CCuG38008 (Tjmoutinho/Lactobacillus), a genome-scale metabolic model of Ligilactobacillus salivarius. It holds 3 reactions and 1 gene.
The model file names no subsystems; reactions are grouped by the subsystem or pathway that their identifiers have in BiGG, VMH, KEGG or MetaCyc, so a group may be only a fragment of its pathway.

1. rxn07312 (rxn07312_c), EC 2.1.1.41
   S-Adenosyl-L-methionine + Cycloartenol <-> S-Adenosyl-homocysteine + H+ + 24-Methylenecycloartanol  (cytosol)
   Genes: 1624__SBML_DOTASBML_DOT__peg_._458

2. S-Adenosyl-L-methionine:zymosterol C-methyltransferase (rxn03063_c), EC 2.1.1.41
   S-Adenosyl-L-methionine + Zymosterol <-> S-Adenosyl-homocysteine + H+ + Fecosterol  (cytosol)
   Genes: 1624__SBML_DOTASBML_DOT__peg_._458

3. (S)-2,3-Epoxysqualene mutase (cyclizing, lanosterol-forming) (rxn02290_c), EC 5.4.99.7
   Lanosterol -> Squalene 2,3-oxide  (cytosol)